Path2Models BMID000000142803: Pentose phosphate pathway
Organism: Candidatus Kinetoplastibacterium desouzaii TCC079E
11 reactions and 8 genes.
The model assigns no subsystems; reactions are grouped by the KEGG pathway of their KEGG reaction, so a group may be only a fragment of its pathway. Arrows are two-way because the pipeline did not curate directions.

- D-fructofuranose 1,6-bisphosphate(4-) <-> D-glyceraldehyde 3-phosphate + glycerone phosphate in the intracellular. D-fructose-1,6-bisphosphate D-glyceraldehyde-3-phosphate-lyase (glycerone-phosphate-forming) (EC 4.1.2.13), encoded by CDSE_0351. KEGG R01068, R01070.
- sedoheptulose 7-phosphate(2-) + D-glyceraldehyde 3-phosphate <-> D-xylulose 5-phosphate(2-) + D-ribose 5-phosphate in the intracellular. Sedoheptulose-7-phosphate:D-glyceraldehyde-3-phosphate glycolaldehyde transferase (EC 2.2.1.1), encoded by CDSE_0346. KEGG R01641.
- H(+) + AMP + 5-phosphoribosyl diphosphate <-> ATP + D-ribose 5-phosphate in the intracellular. ATP:D-ribose-5-phosphate diphosphotransferase (EC 2.7.6.1), encoded by CDSE_0315. KEGG R01049.
- D-ribulose 5-phosphate(2-) <-> D-ribose 5-phosphate in the intracellular. D-ribose-5-phosphate aldose-ketose-isomerase (EC 5.3.1.20, 5.3.1.6), encoded by CDSE_0427. KEGG R01056.
- alpha-D-ribose 1-phosphate(2-) <-> D-ribose 5-phosphate in the intracellular. D-Ribose 1,5-phosphomutase (EC 5.4.2.2, 5.4.2.7), encoded by CDSE_0307. KEGG R01057.
- D-xylulose 5-phosphate(2-) <-> D-ribulose 5-phosphate(2-) in the intracellular. D-Ribulose-5-phosphate 3-epimerase (EC 5.1.3.1), encoded by CDSE_0255. KEGG R01529.
- D-xylulose 5-phosphate(2-) + D-erythrose 4-phosphate(2-) <-> D-glyceraldehyde 3-phosphate + beta-D-fructofuranose 6-phosphate(2-) in the intracellular. D-Fructose 6-phosphate:D-glyceraldehyde-3-phosphate glycolaldehyde transferase (EC 2.2.1.1), encoded by CDSE_0346. KEGG R01067, R01830.
- D-erythrose 4-phosphate(2-) + beta-D-fructofuranose 6-phosphate(2-) <-> sedoheptulose 7-phosphate(2-) + D-glyceraldehyde 3-phosphate in the intracellular. sedoheptulose-7-phosphate:D-glyceraldehyde-3-phosphate glyceronetransferase (EC 2.2.1.2), encoded by CDSE_0364. KEGG R01827, R08575.
- H2O + D-fructofuranose 1,6-bisphosphate(4-) <-> beta-D-fructofuranose 6-phosphate(2-) + phosphate in the intracellular. D-Fructose-1,6-bisphosphate 1-phosphohydrolase (EC 3.1.3.11), encoded by CDSE_0624. KEGG R00762, R04780.
- H(+) + D-fructofuranose 1,6-bisphosphate(4-) + ADP <-> ATP + beta-D-fructofuranose 6-phosphate(2-) in the intracellular. ATP:D-fructose-6-phosphate 1-phosphotransferase (EC 2.7.1.11), encoded by CDSE_0624. KEGG R00756, R04779.
- H(+) + AMP + D-fructofuranose 1,6-bisphosphate(4-) <-> ADP + beta-D-fructofuranose 6-phosphate(2-) in the intracellular. ADP:D-fructose-6-phosphate 1-phosphotransferase (EC 2.7.1.146), encoded by CDSE_0624. KEGG R05805, R09084.